photosynthetic 3-hydroxybutanoate biosynthesis (engineered) in Phocaeicola vulgatus ATCC 8482
Subsystem of Generated by homology with MetaCyc database (JunGeng/Microbiota-D3), a genome-scale metabolic model of Phocaeicola vulgatus ATCC 8482. It holds 4 reactions and 5 genes.

- 2-phospho-D-glycerate <-> 3-phospho-D-glycerate in the system. 2,3-bisphosphoglycerate-independent phosphoglycerate mutase;2,3-bisphosphoglycerate-dependent phosphoglycerate mutase;cofactor-independent phosphoglycerate mutase (EC 5.4.2.12), encoded by BVU_RS10380 or gpmI.
- 2-phospho-D-glycerate <-> phosphoenolpyruvate + H2O in the system. enolase;phosphoglycerate enolase;phosphopyruvate hydratase (EC 4.2.1.11), encoded by eno.
- ADP + phosphoenolpyruvate + H+ -> ATP + pyruvate in the system. pyruvate kinase (EC 2.7.1.40), encoded by pyk.
- coenzyme A + NAD+ + pyruvate -> acetyl-CoA + CO2 + NADH in the system. pyruvate dehydrogenase, encoded by lpdA.

Genes: BVU_RS10380, gpmI, eno, lpdA, pyk